Heme synthesis in Gardnerella vaginalis
Subsystem of panGardnerella_vaginalis (korem-lab/pymgpipe), a genome-scale metabolic model of Gardnerella vaginalis. It holds 5 reactions.

- Coproporphyrinogen III + 2 proton + O2 -> 2 Carbon dioxide + 2 Water + Protoporphyrinogen IX in the cytosol. Coproporphyrinogen Oxidase (O2 Required) (EC 1.3.3.3), no gene assigned.
- L-Glutamate 1-semialdehyde <-> 5-Amino-4-oxopentanoate in the cytosol. glutamate-1-semialdehyde aminotransferase (EC 5.4.3.8), no gene assigned.
- 2 5-Amino-4-oxopentanoate -> 2 Water + proton + Porphobilinogen in the cytosol. Porphobilinogen Synthase (EC 4.2.1.24), no gene assigned.
- Water + 4 Porphobilinogen -> Hydroxymethylbilane + 4 Ammonium in the cytosol. Hydroxymethylbilane Synthase (EC 2.5.1.61, 4.3.1.8), no gene assigned.
- Hydroxymethylbilane -> Water + Uroporphyrinogen III in the cytosol. Uroporphyrinogen-Iii Synthase (EC 4.2.1.75), no gene assigned.